One subsystem of Path2Models BMID000000140370, a genome-scale metabolic model of Starkeya novella (strain ATCC 8093 / DSM 506 / CCM 1077 / IAM 12100 / NBRC 12443 / NCIB 9113): 17 reactions and 22 genes.
The model assigns no subsystems; reactions are grouped by the KEGG pathway of their KEGG reaction, so a group may be only a fragment of its pathway. Arrows are two-way because the pipeline did not curate directions.

- D-fructofuranose 1,6-bisphosphate(4-) ⇌ D-glyceraldehyde 3-phosphate + glycerone phosphate in the intracellular. D-fructose-1,6-bisphosphate D-glyceraldehyde-3-phosphate-lyase (glycerone-phosphate-forming) (EC 4.1.2.13), encoded by Snov_0427 or Snov_3072 or MetaCyc_GCS4_434_MONOMER or MetaCyc_GCS4_3106_MONOMER. KEGG R01068, R01070.
- glycerone phosphate ⇌ D-glyceraldehyde 3-phosphate in the intracellular. D-glyceraldehyde-3-phosphate aldose-ketose-isomerase (EC 5.3.1.1), encoded by Snov_1812 or MetaCyc_GCS4_1835_MONOMER. KEGG R01015.
- D-glyceraldehyde + glycerone phosphate ⇌ D-fructofuranose 1-phosphate(2-) in the intracellular. D-Fructose 1-phosphate D-glyceraldehyde-3-phosphate-lyase (EC 4.1.2.13), encoded by Snov_0427 or Snov_3072 or MetaCyc_GCS4_434_MONOMER or MetaCyc_GCS4_3106_MONOMER. KEGG R02568.
- (S)-lactaldehyde + glycerone phosphate ⇌ L-fuculose 1-phosphate(2-) in the intracellular. L-Fuculose-1-phosphate lactaldehyde-lyase (EC 4.1.2.17), encoded by MetaCyc_GCS4_4128_MONOMER. KEGG R02262.
- H2O + D-fructofuranose 1,6-bisphosphate(4-) ⇌ beta-D-fructofuranose 6-phosphate(2-) + phosphate in the intracellular. D-Fructose-1,6-bisphosphate 1-phosphohydrolase (EC 3.1.3.11), encoded by Snov_0424 or Snov_1366 or MetaCyc_GCS4_431_MONOMER or MetaCyc_GCS4_1377_MONOMER. KEGG R00762, R04780.
- H(+) + ADP + beta-D-fructofuranose 6-phosphate(2-) ⇌ beta-D-fructofuranose + ATP in the intracellular. ATP:D-fructose 6-phosphotransferase (EC 2.7.1.1, 2.7.1.4), encoded by Snov_0840. KEGG R00760, R00867.
- alpha-D-glucose ⇌ beta-D-fructofuranose in the intracellular. alpha-D-Glucose aldose-ketose-isomerase (EC 5.3.1.5), encoded by Snov_2540. KEGG R00878.
- beta-D-fructofuranose 6-phosphate(2-) ⇌ D-mannopyranose 6-phosphate(2-) in the intracellular. D-mannose-6-phosphate aldose-ketose-isomerase (EC 5.3.1.8), encoded by Snov_1764 or Snov_4289 or MetaCyc_GCS4_1787_MONOMER. KEGG R00772, R01819.
- 2 H(+) + D-mannopyranose 6-phosphate(2-) + Protein histidine ⇌ D-mannopyranose + Protein N(pi)-phospho-L-histidine in the intracellular. Protein-N(pai)-phosphohistidine:sugar N(pai)-phosphotransferase (EC 2.7.1.69), encoded by Snov_4386. KEGG R02630.
- H(+) + D-mannopyranose 6-phosphate(2-) + ADP ⇌ D-mannopyranose + ATP in the intracellular. ATP:D-mannose 6-phosphotransferase (EC 2.7.1.1, 2.7.1.7), encoded by Snov_4386. KEGG R01326.
- alpha-D-mannose 1-phosphate(2-) ⇌ D-mannopyranose 6-phosphate(2-) in the intracellular. D-mannose 6-phosphate 1,6-phosphomutase (EC 5.4.2.8), encoded by Snov_3772 or MetaCyc_GCS4_3818_MONOMER. KEGG R01818.
- H(+) + D-fructofuranose 1,6-bisphosphate(4-) + ADP ⇌ ATP + beta-D-fructofuranose 6-phosphate(2-) in the intracellular. ATP:D-fructose-6-phosphate 1-phosphotransferase (EC 2.7.1.11), encoded by Snov_0424 or Snov_1366. KEGG R00756, R04779.
- H(+) + D-fructofuranose 1,6-bisphosphate(4-) + phosphate ⇌ diphosphate(3-) + beta-D-fructofuranose 6-phosphate(2-) in the intracellular. diphosphate:D-fructose-6-phosphate 1-phosphotransferase (EC 2.7.1.90), encoded by Snov_0424 or Snov_1366. KEGG R00764, R02073.
- H(+) + GTP + alpha-D-mannose 1-phosphate(2-) ⇌ diphosphate(3-) + GDP-alpha-D-mannose in the intracellular. GTP:alpha-D-mannose-1-phosphate guanylyltransferase (EC 2.7.7.13), encoded by Snov_1764 or Snov_3773 or MetaCyc_GCS4_1787_MONOMER or MetaCyc_GCS4_3819_MONOMER. KEGG R00885.
- H2O + GDP-4-dehydro-6-deoxy-alpha-D-mannose(2-) ⇌ GDP-alpha-D-mannose in the intracellular. GDP-mannose 4,6-hydro-lyase (GDP-4-dehydro-6-deoxy-D-mannose-forming) (EC 4.2.1.47), encoded by Snov_3771. KEGG R00888.
- H(+) + GDP-alpha-D-mannose + phosphate ⇌ H(+) + GDP(2-) + alpha-D-mannose 1-phosphate(2-) in the intracellular. GDP:D-mannose-1-phosphate guanylyltransferase (EC 2.7.7.22), encoded by Snov_1764 or Snov_3773. KEGG R00883.
- L-rhamnofuranose ⇌ L-rhamnopyranose in the intracellular. R02438, no gene assigned. KEGG R02438.

Genes: Snov_0427, Snov_3072, MetaCyc_GCS4_434_MONOMER, MetaCyc_GCS4_3106_MONOMER, Snov_1812, MetaCyc_GCS4_1835_MONOMER, Snov_0424, Snov_1366, MetaCyc_GCS4_431_MONOMER, MetaCyc_GCS4_1377_MONOMER, Snov_2540, Snov_4386, Snov_0840, Snov_1764, Snov_4289, MetaCyc_GCS4_1787_MONOMER, Snov_3772, MetaCyc_GCS4_3818_MONOMER, Snov_3771, Snov_3773, MetaCyc_GCS4_3819_MONOMER, MetaCyc_GCS4_4128_MONOMER

Subsystem: Fructose and mannose metabolism